A KEGG organism pathway
Organism: Drosophila arizonae (Eukaryotes > Animals > Insects > Diptera)
Genes are placed on KEGG's reference pathway by orthology. The organism may not use every step.

## Reaction sequence 1
Step 1: ADP => dADP. dADP + Thioredoxin disulfide + H2O <=> Thioredoxin + ADP (R02017, EC 1.17.4.1). Catalysed by ribonucleoside-diphosphate reductase subunit M1: RnrL (108609704); ribonucleoside-diphosphate reductase subunit M2: RnrS (108616269).
Step 2: dADP <=> dATP. ATP + dADP <=> ADP + dATP (R01137, EC 2.7.4.6). Catalysed by nucleoside-diphosphate kinase: 108619264, nmdyn-D6 (108620628), awd (108620866).
Step 3: New starting compound: GDP => dGDP. dGDP + Thioredoxin disulfide + H2O <=> GDP + Thioredoxin (R02019, EC 1.17.4.1). Catalysed by ribonucleoside-diphosphate reductase subunit M1: RnrL; ribonucleoside-diphosphate reductase subunit M2: RnrS.
Step 4: dGDP <=> dGTP. ATP + dGDP <=> ADP + dGTP (R01857, EC 2.7.4.6). Catalysed by nucleoside-diphosphate kinase: 108619264, nmdyn-D6, awd.
Step 5: New starting compound: CDP => dCDP. dCDP + Thioredoxin disulfide + H2O <=> Thioredoxin + CDP (R02024, EC 1.17.4.1). Catalysed by ribonucleoside-diphosphate reductase subunit M1: RnrL; ribonucleoside-diphosphate reductase subunit M2: RnrS.
Step 6: dCDP <=> dCTP. ATP + dCDP <=> ADP + dCTP (R02326, EC 2.7.4.6). Catalysed by nucleoside-diphosphate kinase: 108619264, nmdyn-D6, awd.
Step 7: New starting compound: UDP <=> dUDP. dUDP + Thioredoxin disulfide + H2O <=> Thioredoxin + UDP (R02018, EC 1.17.4.1). Catalysed by ribonucleoside-diphosphate reductase subunit M1: RnrL; ribonucleoside-diphosphate reductase subunit M2: RnrS.
Step 8: dUDP <=> dUTP. ATP + dUDP <=> ADP + dUTP (R02331, EC 2.7.4.6). Catalysed by nucleoside-diphosphate kinase: 108619264, nmdyn-D6, awd.

## Reaction sequence 2
Step 1: AMP => IMP. AMP + H2O <=> IMP + Ammonia (R00181, EC 3.5.4.6). Catalysed by AMP deaminase: AMPdeam (108619232).
Step 2: IMP => Inosine. IMP + H2O <=> Inosine + Orthophosphate (R01126, EC 3.1.3.5). Catalysed by 5'-nucleotidase: 108615267, Nt5b (108619837); 5'-nucleotidase: 108615001, 108617087, 108620475.
Step 3: From the substrate of step 1: AMP => Adenosine. AMP + H2O <=> Adenosine + Orthophosphate (R00183, EC 3.1.3.5). Catalysed by 5'-nucleotidase: 108615267, Nt5b; 5'-nucleotidase: 108615001, 108617087, 108620475.
Step 4: Adenosine => Inosine. Adenosine + H2O <=> Inosine + Ammonia (R01560, EC 3.5.4.4). Catalysed by adenosine deaminase CECR1: Adgf-D (108608799), Adgf-C (108609363), Adgf-A2 (108614051), Adgf-A (108614052), Adgf-B (108614053).
Step 5: Inosine <=> Hypoxanthine. Inosine + Orthophosphate <=> Hypoxanthine + alpha-D-Ribose 1-phosphate (R01863, EC 2.4.2.1). Catalysed by purine-nucleoside phosphorylase: 108612947, 108615763.
Step 6: Hypoxanthine => Xanthine. Hypoxanthine + NAD+ + H2O <=> Xanthine + NADH + H+ (R01768, EC 1.17.1.4). Catalysed by xanthine dehydrogenase/oxidase: ry (108616762), AOX2 (108620959). Alternatively: Hypoxanthine + Oxygen + H2O <=> Xanthine + Hydrogen peroxide (R01769, EC 1.17.3.2). Catalysed by xanthine dehydrogenase/oxidase: ry, AOX2.
Step 7: Xanthine => Urate. Xanthine + NAD+ + H2O <=> Urate + NADH + H+ (R02103, EC 1.17.1.4). Catalysed by xanthine dehydrogenase/oxidase: ry, AOX2. Alternatively: Xanthine + H2O + Oxygen <=> Urate + Hydrogen peroxide (R02107, EC 1.17.3.2). Catalysed by xanthine dehydrogenase/oxidase: ry, AOX2.

## Reaction sequence 3
Step 1: UDP <=> dUDP. Reaction R02018 (RnrL, RnrS), as in step 7 of reaction sequence 1.
Step 2: dUDP <=> dUTP. Reaction R02331 (108619264, nmdyn-D6, awd), as in step 8 of reaction sequence 1.
Step 3: dUTP => dUMP. dUTP + H2O <=> dUMP + Diphosphate (R02100, EC 3.6.1.23). Catalysed by dUTP diphosphatase: dUTPase (108609708).
Step 4: dUMP => dTMP. dUMP + 5,10-Methylenetetrahydrofolate <=> Dihydrofolate + dTMP (R02101, EC 2.1.1.45). Catalysed by thymidylate synthase: Ts (108612083).
Step 5: dTMP => dTDP. ATP + dTMP <=> ADP + dTDP (R02094, EC 2.7.4.9). Catalysed by dTMP kinase: 108617298.
Step 6: dTDP <=> dTTP. ATP + dTDP <=> ADP + dTTP (R02093, EC 2.7.4.6). Catalysed by nucleoside-diphosphate kinase: 108619264, nmdyn-D6, awd.

## Reaction sequence 4
Step 1: IMP => N6-(1,2-Dicarboxyethyl)-AMP. GTP + IMP + L-Aspartate <=> GDP + Orthophosphate + N6-(1,2-Dicarboxyethyl)-AMP (R01135, EC 6.3.4.4). Catalysed by adenylosuccinate synthase: Adss (108615140).
Step 2: N6-(1,2-Dicarboxyethyl)-AMP => AMP. N6-(1,2-Dicarboxyethyl)-AMP <=> Fumarate + AMP (R01083, EC 4.3.2.2). Catalysed by adenylosuccinate lyase: Adsl (108614124).
Step 3: AMP <=> ADP. ATP + AMP <=> 2 ADP (R00127, EC 2.7.4.3). Catalysed by adenylate kinase: 108614466, 108614467, Ak2 (108616085); adenylate kinase: Ak6 (108615252). Alternatively: Nucleoside triphosphate + AMP <=> NDP + ADP (R00333, EC 2.7.4.10). Catalysed by nucleoside-triphosphate--adenylate kinase: Ak3 (108620460).
Step 4: ADP <=> ATP. ATP + NDP <=> ADP + Nucleoside triphosphate (R00331, EC 2.7.4.6). Catalysed by nucleoside-diphosphate kinase: 108619264, nmdyn-D6, awd.

## Reaction sequence 5
Step 1: IMP => Xanthosine 5'-phosphate. IMP + NAD+ + H2O <=> Xanthosine 5'-phosphate + NADH + H+ (R01130, EC 1.1.1.205). Catalysed by IMP dehydrogenase: ras (108618272).
Step 2: Xanthosine 5'-phosphate => GMP. ATP + Xanthosine 5'-phosphate + Ammonia <=> AMP + Diphosphate + GMP (R01230, EC 6.3.5.2). Catalysed by GMP synthase (glutamine-hydrolysing): bur (108610719). Alternatively: ATP + Xanthosine 5'-phosphate + L-Glutamine + H2O <=> AMP + Diphosphate + GMP + L-Glutamate (R01231, EC 6.3.5.2). Catalysed by GMP synthase (glutamine-hydrolysing): bur.
Step 3: GMP <=> GDP. ATP + GMP <=> ADP + GDP (R00332, EC 2.7.4.8). Catalysed by guanylate kinase: 108612761.
Step 4: GDP <=> GTP. ATP + GDP <=> ADP + GTP (R00330, EC 2.7.4.6). Catalysed by nucleoside-diphosphate kinase: 108619264, nmdyn-D6, awd.

## Reaction sequence 6
Step 1: UMP <=> UDP. ATP + UMP <=> ADP + UDP (R00158, EC 2.7.4.14). Catalysed by UMP-CMP kinase: Cmpk (108621448).
Step 2: UDP <=> UTP. ATP + UDP <=> ADP + UTP (R00156, EC 2.7.4.6). Catalysed by nucleoside-diphosphate kinase: 108619264, nmdyn-D6, awd.
Step 3: UTP => CTP. ATP + UTP + Ammonia <=> ADP + Orthophosphate + CTP (R00571, EC 6.3.4.2). Catalysed by CTP synthase: Ctps (108613752). Alternatively: ATP + UTP + L-Glutamine + H2O <=> ADP + Orthophosphate + CTP + L-Glutamate (R00573, EC 6.3.4.2). Catalysed by CTP synthase: Ctps.
Step 4: CTP <=> CDP. ATP + CDP <=> ADP + CTP (R00570, EC 2.7.4.6). Catalysed by nucleoside-diphosphate kinase: 108619264, nmdyn-D6, awd.

## Reaction sequence 7
Step 1: GMP => Guanosine. GMP + H2O <=> Guanosine + Orthophosphate (R01227, EC 3.1.3.5). Catalysed by 5'-nucleotidase: 108615267, Nt5b; 5'-nucleotidase: 108615001, 108617087, 108620475.
Step 2: Guanosine <=> Guanine. Guanosine + Orthophosphate <=> Guanine + alpha-D-Ribose 1-phosphate (R02147, EC 2.4.2.1). Catalysed by purine-nucleoside phosphorylase: 108612947, 108615763.
Step 3: Guanine => Xanthine. Guanine + H2O <=> Xanthine + Ammonia (R01676, EC 3.5.4.3). Catalysed by guanine deaminase: DhpD (108621661).
Step 4: Xanthine => Urate. Reaction R02103 (ry, AOX2), as in step 7 of reaction sequence 2. Alternatively: Reaction R02107 (ry, AOX2), as in step 7 of reaction sequence 2.

## Further reactions
  Adenine <=> AMP. AMP + Diphosphate <=> Adenine + 5-Phospho-alpha-D-ribose 1-diphosphate (R00190, EC 2.4.2.7). Catalysed by adenine phosphoribosyltransferase: Aprt (108614038).
  GDP => GMP. GDP + H2O <=> GMP + Orthophosphate (R00328, EC 3.6.1.6). Catalysed by ectonucleoside triphosphate diphosphohydrolase 5/6: NTPase (108610979); soluble calcium-activated nucleotidase 1: 108609199.
  Deoxyguanosine => dGMP. ATP + Deoxyguanosine <=> ADP + dGMP (R01967, EC 2.7.1.145). Catalysed by deoxynucleoside kinase: dnk (108620993).
  dGMP => Deoxyguanosine. dGMP + H2O <=> Deoxyguanosine + Orthophosphate (R01968, EC 3.1.3.5). Catalysed by 5'-nucleotidase: 108615267, Nt5b; 5'-nucleotidase: 108615001, 108617087, 108620475.
  Deoxyguanosine <=> Guanine. Deoxyguanosine + Orthophosphate <=> Guanine + 2-Deoxy-D-ribose 1-phosphate (R01969, EC 2.4.2.1). Catalysed by purine-nucleoside phosphorylase: 108612947, 108615763.
  dGMP <=> dGDP. ATP + dGMP <=> ADP + dGDP (R02090, EC 2.7.4.8). Catalysed by guanylate kinase: 108612761.
  UMP => Uridine. UMP + H2O <=> Uridine + Orthophosphate (R00963, EC 3.1.3.5). Catalysed by 5'-nucleotidase: 108615267, Nt5b; 5'-nucleotidase: 108615001, 108617087, 108620475.
  Uridine => UMP. ATP + Uridine <=> ADP + UMP (R00964, EC 2.7.1.48). Catalysed by uridine kinase: l(2)k01209 (108615007), Uck (108616348).
  Uridine => UMP. GTP + Uridine <=> GDP + UMP (R00968, EC 2.7.1.48). Catalysed by uridine kinase: l(2)k01209, Uck.
  Uridine <=> Uracil. Uridine + Orthophosphate <=> Uracil + alpha-D-Ribose 1-phosphate (R01876, EC 2.4.2.3). Catalysed by uridine phosphorylase: 108617581, 108617593, 108617624.
  CMP => Cytidine. CMP + H2O <=> Cytidine + Orthophosphate (R00511, EC 3.1.3.5, 3.1.3.91). Catalysed by 5'-nucleotidase: 108615267, Nt5b; 5'-nucleotidase: 108615001, 108617087, 108620475; 7-methylguanosine nucleotidase: cN-IIIB (108616925).
  Cytidine => CMP. ATP + Cytidine <=> ADP + CMP (R00513, EC 2.7.1.48). Catalysed by uridine kinase: l(2)k01209, Uck.
  CMP <=> CDP. ATP + CMP <=> ADP + CDP (R00512, EC 2.7.4.14). Catalysed by UMP-CMP kinase: Cmpk.
  Cytidine => CMP. GTP + Cytidine <=> GDP + CMP (R00517, EC 2.7.1.48). Catalysed by uridine kinase: l(2)k01209, Uck.
  Cytidine => Uridine. Cytidine + H2O <=> Uridine + Ammonia (R01878, EC 3.5.4.5). Catalysed by cytidine deaminase: 108610164, 108610166, 108610167.
  dCMP => dUMP. dCMP + H2O <=> dUMP + Ammonia (R01663, EC 3.5.4.12). Catalysed by dCMP deaminase: 108613135.
  dUMP => dUDP. ATP + dUMP <=> ADP + dUDP (R02098, EC 2.7.4.9). Catalysed by dTMP kinase: 108617298.
  dUMP => Deoxyuridine. dUMP + H2O <=> Deoxyuridine + Orthophosphate (R02102, EC 3.1.3.5). Catalysed by 5'-nucleotidase: 108615267, Nt5b; 5'-nucleotidase: 108615001, 108617087, 108620475.
  Deoxyuridine => dUMP. ATP + Deoxyuridine <=> ADP + dUMP (R02099, EC 2.7.1.145). Catalysed by deoxynucleoside kinase: dnk.
  dCMP => Deoxycytidine. dCMP + H2O <=> Deoxycytidine + Orthophosphate (R01664, EC 3.1.3.5). Catalysed by 5'-nucleotidase: 108615267, Nt5b; 5'-nucleotidase: 108615001, 108617087, 108620475.
  Deoxycytidine => dCMP. ATP + Deoxycytidine <=> ADP + dCMP (R01666, EC 2.7.1.145). Catalysed by deoxynucleoside kinase: dnk.
  dCMP <=> dCDP. ATP + dCMP <=> ADP + dCDP (R01665, EC 2.7.4.14). Catalysed by UMP-CMP kinase: Cmpk.
  Deoxycytidine => Deoxyuridine. Deoxycytidine + H2O <=> Deoxyuridine + Ammonia (R02485, EC 3.5.4.5). Catalysed by cytidine deaminase: 108610164, 108610166, 108610167.
  dTMP => Thymidine. dTMP + H2O <=> Thymidine + Orthophosphate (R01569, EC 3.1.3.5). Catalysed by 5'-nucleotidase: 108615267, Nt5b; 5'-nucleotidase: 108615001, 108617087, 108620475.
  Thymidine => dTMP. ATP + Thymidine <=> ADP + dTMP (R01567, EC 2.7.1.145). Catalysed by deoxynucleoside kinase: dnk.
  Adenosine <=> AMP. ATP + Adenosine <=> ADP + AMP (R00185, EC 2.7.1.20). Catalysed by adenosine kinase: Adk1 (108608620), Adk2 (108614434), Adk3 (108617375).
  Adenosine <=> Adenine. Adenosine + Orthophosphate <=> Adenine + alpha-D-Ribose 1-phosphate (R01561, EC 2.4.2.1). Catalysed by purine-nucleoside phosphorylase: 108612947, 108615763.
  Xanthosine 5'-phosphate => Xanthosine. Xanthosine 5'-phosphate + H2O <=> Xanthosine + Orthophosphate (R02719, EC 3.1.3.5). Catalysed by 5'-nucleotidase: 108615267, Nt5b; 5'-nucleotidase: 108615001, 108617087, 108620475.
  Xanthosine <=> Xanthine. Xanthosine + Orthophosphate <=> Xanthine + alpha-D-Ribose 1-phosphate (R02297, EC 2.4.2.1). Catalysed by purine-nucleoside phosphorylase: 108612947, 108615763.
  XTP => Xanthosine 5'-phosphate. XTP + H2O <=> Xanthosine 5'-phosphate + Diphosphate (R02720, EC 3.6.1.66). Catalysed by XTP/dITP diphosphohydrolase: 108612000.
  dIDP <=> dITP. ATP + dIDP <=> ADP + dITP (R03530, EC 2.7.4.6). Catalysed by nucleoside-diphosphate kinase: 108619264, nmdyn-D6, awd.
  dITP => 2'-Deoxyinosine 5'-phosphate. dITP + H2O <=> 2'-Deoxyinosine 5'-phosphate + Diphosphate (R03531, EC 3.6.1.66). Catalysed by XTP/dITP diphosphohydrolase: 108612000.
  2'-Deoxyinosine 5'-phosphate => Deoxyinosine. 2'-Deoxyinosine 5'-phosphate + H2O <=> Deoxyinosine + Orthophosphate (R12958, EC 3.1.3.5). Catalysed by 5'-nucleotidase: 108615267, Nt5b; 5'-nucleotidase: 108615001, 108617087, 108620475.
  Deoxyinosine <=> Hypoxanthine. Deoxyinosine + Orthophosphate <=> Hypoxanthine + 2-Deoxy-D-ribose 1-phosphate (R02748, EC 2.4.2.1). Catalysed by purine-nucleoside phosphorylase: 108612947, 108615763.
  IDP <=> ITP. ATP + IDP <=> ADP + ITP (R00722, EC 2.7.4.6). Catalysed by nucleoside-diphosphate kinase: 108619264, nmdyn-D6, awd.
  IDP => IMP. IDP + H2O <=> IMP + Orthophosphate (R00961, EC 3.6.1.6). Catalysed by ectonucleoside triphosphate diphosphohydrolase 5/6: NTPase; soluble calcium-activated nucleotidase 1: 108609199.
  dAMP <=> dADP. ATP + dAMP <=> ADP + dADP (R01547, EC 2.7.4.3). Catalysed by adenylate kinase: 108614466, 108614467, Ak2; adenylate kinase: Ak6.
  dAMP => Deoxyadenosine. dAMP + H2O <=> Deoxyadenosine + Orthophosphate (R02088, EC 3.1.3.5). Catalysed by 5'-nucleotidase: 108615267, Nt5b; 5'-nucleotidase: 108615001, 108617087, 108620475.
  Deoxyadenosine => dAMP. ATP + Deoxyadenosine <=> ADP + dAMP (R02089, EC 2.7.1.145). Catalysed by deoxynucleoside kinase: dnk.
  Deoxyadenosine => Deoxyinosine. Deoxyadenosine + H2O <=> Deoxyinosine + Ammonia (R02556, EC 3.5.4.4). Catalysed by adenosine deaminase CECR1: Adgf-D, Adgf-C, Adgf-A2, Adgf-A, Adgf-B.
  Deoxyadenosine <=> Adenine. Deoxyadenosine + Orthophosphate <=> Adenine + 2-Deoxy-D-ribose 1-phosphate (R02557, EC 2.4.2.1). Catalysed by purine-nucleoside phosphorylase: 108612947, 108615763.

The pathway described above: Nucleotide metabolism - Drosophila arizonae
KEGG pathway daz01232
Class: Pathway map

## Modules complete in this genome
  Adenine ribonucleotide biosynthesis, IMP => ADP,ATP (M00049)
  Guanine ribonucleotide biosynthesis, IMP => GDP,GTP (M00050)
  Pyrimidine ribonucleotide biosynthesis, UMP => UDP/UTP,CDP/CTP (M00052)
  Deoxyribonucleotide biosynthesis, ADP/GDP/CDP/UDP => dATP/dGTP/dCTP/dUTP (M00053)
  Pyrimidine deoxyribonucleotide biosynthesis, UDP => dTTP (M00938)
  Guanine ribonucleotide degradation, GMP => Urate (M00959)
  Adenine ribonucleotide degradation, AMP => Urate (M00958)
